One subsystem of 1496.6002.PATRIC.KEGGprot.bhi (csbl/cdifficile_diet_interactions), a genome-scale metabolic model of an organism or community that the file does not name: 74 reactions and 87 genes.
The model file names no subsystems; reactions are grouped by the subsystem or pathway that their identifiers have in BiGG, VMH, KEGG or MetaCyc, so a group may be only a fragment of its pathway.
Gene identifiers with a prefix, such as kdi:Krodi_0287, appear to be sequence matches in KEGG and can belong to other species.

1. Bis(5'-Adenosyl)-Triphosphatase, EC 3.6.1.29
   ApppA + H2O => ADP + AMP + H+  (cytosol)
   Genes: kdi:Krodi_0287

2. 5'-Nucleotidase, EC 3.1.3.5
   H2O + AMP => Adenosine + Phosphate  (cytosol)
   Genes: cdf:CD630_25370 or cck:Ccar_23420 or tco:Theco_1499 or csh:Closa_3590 or caqu:CAQU_08040

3. Purine Nucleoside Phosphorylase, EC 2.4.2.1
   Phosphate + Adenosine <=> Adenine + Ribose 1-phosphate  (cytosol)
   Genes: cdc:CD196_1084 or ols:Olsu_1422 or cdf:CD630_16600

4. ADENPRIBOSYLTRAN-RXN, EC 2.4.2.7, 2.4.2.8
   Adenine + PRPP => PPi + AMP + H+  (cytosol)
   Genes: cdf:CD630_32310 or cdf:CD630_26910 or syf:Synpcc7942_2454 or cdf:CD630_27450

5. Adenine aminohydrolase, EC 3.5.4.2
   H2O + H+ + Adenine <=> NH3 + HYXN  (cytosol)
   Genes: pdf:CD630DERM_18200 or cdc:CD196_1740

6. Hypoxanthine:Nad+ Oxidoreductase, EC 1.17.1.4
   HYXN + H2O + NAD <=> NADH + H+ + XAN  (cytosol)
   Genes: sgp:SpiGrapes_1153 or mta:Moth_1999 or azl:AZL_c04690 or ssm:Spirs_2729 or rob:CK5_30690

7. Xanthine Dehydrogenase, EC 1.1.1.204, 1.17.1.4
   XAN + H2O + NAD <=> Urate + NADH + H+  (cytosol)
   Genes: sgp:SpiGrapes_1153 or mta:Moth_1999 or azl:AZL_c04690 or ssm:Spirs_2729 or rob:CK5_30690

8. Urate,Nadh:Oxygen Oxidoreductase (5-Hydroxyisourate Forming), EC 1.14.13.113
   NADH + O2 + H+ + Urate => 5-Hydroxyisourate + H2O + NAD  (cytosol)
   Genes: kgy:EHF36_08190

9. Xmp:Pyrophosphate Phosphoribosyltransferase, EC 2.4.2.22, 2.4.2.8
   PRPP + XAN => PPi + H+ + XMP  (cytosol)
   Genes: cdf:CD630_32310 or cdf:CD630_26910 or esg:EsVE80_15250 or cdf:CD630_23300

10. Xanthosine 5'-Phosphate Phosphohydrolase, EC 3.1.3.5
   XMP + H2O => Xanthosine + Phosphate  (cytosol)
   Genes: cdf:CD630_25370 or cck:Ccar_23420 or tco:Theco_1499 or csh:Closa_3590 or caqu:CAQU_08040

11. RXN0-363, EC 3.2.2.1, 3.2.2.8
   H2O + Xanthosine <=> D-Ribose + XAN  (cytosol)
   Genes: cdc:CD196_1605

12. Xanthosine:Orthophosphate Ribosyltransferase, EC 2.4.2.-, 2.4.2.1
   XAN + Ribose 1-phosphate => Phosphate + Xanthosine  (cytosol)
   Genes: cdc:CD196_1084 or ols:Olsu_1422 or cdf:CD630_16600

13. IMP dehydrogenase, EC 1.1.1.205
   H2O + NAD + IMP <=> NADH + H+ + XMP  (cytosol)
   Genes: cdf:CD630_23350 or nir:NSED_00660 or mka:MK1600 or mru:mru_1208 or mfs:MFS40622_0148

14. Gmp Synthetase, EC 6.3.4.1, 6.3.5.2
   ATP + NH3 + XMP => PPi + AMP + 3 H+ + GMP  (cytosol)
   Genes: cdf:CD630_01980

15. 5'-AMP nucleotidase, EC 3.1.3.5
   GMP + H2O <=> Guanosine + Phosphate  (cytosol)
   Genes: cdf:CD630_25370 or cck:Ccar_23420 or tco:Theco_1499 or csh:Closa_3590 or caqu:CAQU_08040

16. Guanosine ribohydrolase, EC 3.2.2.1
   H2O + Guanosine <=> Guanine + beta-D-Ribofuranose  (cytosol)
   Genes: cdc:CD196_1605

17. Diphosphate 5-Phospho-Alpha-D-Ribosyltransferase, EC 2.4.2.22, 2.4.2.7, 2.4.2.8
   Guanine + PRPP => PPi + H+ + GMP  (cytosol)
   Genes: cdf:CD630_32310 or cdf:CD630_26910 or syf:Synpcc7942_2454 or cdf:CD630_27450 or esg:EsVE80_15250 or cdf:CD630_23300

18. Guanylate Kinase, EC 2.7.4.8
   ATP + H+ + GMP <=> ADP + GDP  (cytosol)
   Genes: cdf:CD630_25880

19. Deoxyguanosine:orthophosphate ribosyltransferase, EC 2.4.2.1, 2.4.2.4
   deoxyribose-1-phosphate + Guanine => Phosphate + Deoxyguanosine  (cytosol)
   Genes: cdc:CD196_1084 or ols:Olsu_1422

20. dGTP triphosphohydrolase, EC 3.1.5.1
   H2O + dGTP <=> Deoxyguanosine + H+ + Triphosphate  (cytosol)
   Genes: bpf:BpOF4_17200

21. Purine Nucleoside Phosphorylase, EC 2.4.2.1, 2.4.2.15
   Guanine + Ribose 1-phosphate => Phosphate + Guanosine  (cytosol)
   Genes: cdc:CD196_1084 or ols:Olsu_1422 or cdf:CD630_16600

22. Guanine Deaminase, EC 3.5.4.3
   H2O + H+ + Guanine => NH3 + XAN  (cytosol)
   Genes: cdf:CD630_16630

23. Inosinase, EC 3.2.2.1, 3.2.2.2
   H2O + Inosine <=> HYXN + beta-D-Ribofuranose  (cytosol)
   Genes: cdc:CD196_1605

24. Hypoxanthine Phosphoribosyltransferase, EC 2.4.2.8
   PRPP + HYXN => PPi + H+ + IMP  (cytosol)
   Genes: cdf:CD630_32310 or cdf:CD630_26910

25. 5'-AMP nucleotidase, EC 3.1.3.5, 3.1.3.99
   IMP + H2O <=> Inosine + Phosphate  (cytosol)
   Genes: cdf:CD630_25370 or cck:Ccar_23420 or tco:Theco_1499 or csh:Closa_3590 or caqu:CAQU_08040

26. Adenosine Deaminase, EC 3.5.4.4
   H2O + H+ + Adenosine <=> NH3 + Inosine  (cytosol)
   Genes: cdf:CD630_17470

27. ADENYLOSUCCINATE-SYNTHASE-RXN, EC 6.3.4.4
   GTP + L-Aspartate + IMP => Phosphate + GDP + 2 H+ + Adenylosuccinate  (cytosol)
   Genes: cdf:CD630_36550

28. 6-N-(1,2-dicarboxyethyl)AMP AMP-lyase, EC 4.3.2.2
   Adenylosuccinate <=> AMP + Fumarate  (cytosol)
   Genes: cdf:CD630_13340

29. 6-N-(1,2-Dicarboxyethyl)Amp Amp-Lyase, EC 4.3.2.2
   SAICAR <=> Fumarate + AICAR  (cytosol)
   Genes: cdf:CD630_13340

30. 10-Formyltetrahydrofolate:5'-phosphoribosyl-5-amino-4-, EC 2.1.2.3
   10-Formyltetrahydrofolate + AICAR <=> FAICAR + Tetrahydrofolate  (cytosol)
   Genes: cdf:CD630_08410 or cdf:CD630_02230 or lld:P620_08300

31. Phosphoribosylglycinamide Formyltransferase, EC 2.1.2.2
   10-Formyltetrahydrofolate + GAR <=> H+ + Tetrahydrofolate + N-Formyl-GAR  (cytosol)
   Genes: cdf:CD630_02220

32. Phosphoribosylformylglycinamidine Synthase, EC 6.3.5.3
   L-Glutamine + N-Formyl-GAR + H2O + ATP => 5'-Phosphoribosylformylglycinamidine + ADP + Phosphate + L-Glutamate + H+  (cytosol)
   Genes: hco:LOKO_01542 or cdf:CD630_02250

33. Phosphoribosylformylglycinamidine Cyclo-Ligase, EC 6.3.3.1
   ATP + 5'-Phosphoribosylformylglycinamidine <=> AIR + ADP + Phosphate + H+  (cytosol)
   Genes: bpro:PMF13cell1_05378 or clt:CM240_2724 or cdf:CD630_02210 or erm:EYR00_11420

34. IMP 1,2-hydrolase (decyclizing), EC 2.1.2.3, 3.5.4.10
   FAICAR => H2O + IMP  (cytosol)
   Genes: cdf:CD630_08410 or cdf:CD630_02230 or lld:P620_08300

35. Inosine:Phosphate Alpha-D-Ribosyltransferase, EC 2.4.2.1, 2.4.2.15
   HYXN + Ribose 1-phosphate => Phosphate + Inosine  (cytosol)
   Genes: cdc:CD196_1084 or ols:Olsu_1422 or cdf:CD630_16600

36. Deoxyinosine:orthophosphate ribosyltransferase, EC 2.4.2.1, 2.4.2.4
   HYXN + deoxyribose-1-phosphate => Deoxyinosine + Phosphate  (cytosol)
   Genes: cdc:CD196_1084 or ols:Olsu_1422

37. Deoxyadenosine Aminohydrolase, EC 3.5.4.4
   H2O + H+ + Deoxyadenosine <=> NH3 + Deoxyinosine  (cytosol)
   Genes: cdf:CD630_17470

38. N-Ribosyladenine Ribohydrolase, EC 3.2.2.1, 3.2.2.7
   H2O + Adenosine <=> Adenine + beta-D-Ribofuranose  (cytosol)
   Genes: cdc:CD196_1605

39. Deoxyadenosine:orthophosphate ribosyltransferase, EC 2.4.2.1
   Adenine + deoxyribose-1-phosphate => Phosphate + Deoxyadenosine  (cytosol)
   Genes: cdc:CD196_1084 or ols:Olsu_1422

40. ATP:deoxyadenosine 5'-phosphotransferase, EC 2.7.1.76
   ATP + Deoxyadenosine <=> ADP + H+ + dAMP  (cytosol)

41. 2'-Deoxyadenosine 5'-monophosphate phosphohydrolase, EC 3.1.3.5
   dAMP + H2O => Deoxyadenosine + Phosphate  (cytosol)
   Genes: cdf:CD630_25370 or cck:Ccar_23420 or tco:Theco_1499 or csh:Closa_3590 or caqu:CAQU_08040

42. Atp:Damp Phosphotransferase, EC 2.7.4.11, 2.7.4.3
   ATP + H+ + dAMP <=> ADP + dADP  (cytosol)
   Genes: cdc:CD196_0100

43. dATP:pyruvate 2-O-phosphotransferase, EC 2.7.1.40
   Phosphoenolpyruvate + H+ + dADP <=> Pyruvate + dATP  (cytosol)
   Genes: cdf:CD630_33940

44. GMP synthase, EC 6.3.5.2
   H2O + ATP + L-Glutamine + XMP => PPi + AMP + L-Glutamate + 3 H+ + GMP  (cytosol)
   Genes: cdf:CD630_01980

45. 3.6.4.9-RXN, EC 3.6.1.15, 3.6.1.3, 3.6.1.5
   H2O + ATP => ADP + Phosphate + H+  (cytosol)
   Genes: ssg:Selsp_1416 or csb:CLSA_c42790 or aaxa:NCTC10138_00241 or lacs:H4075_07010 or dvl:Dvul_0060 or saf:SULAZ_1426 or cia:BEN51_12455 or cdf:CD630_21150

46. Gtp Diphosphokinase, EC 2.7.6.5
   ATP + GTP <=> AMP + 2 H+ + Guanosine 5'-triphosphate,3'-diphosphate  (cytosol)
   Genes: aqt:FN924_06445 or cdf:CD630_27440 or cdf:CD630_03450

47. Guanosine-5'-Triphosphate,3'-Diphosphate Pyrophosphatase, EC 3.6.1.11, 3.6.1.40
   Guanosine 5'-triphosphate,3'-diphosphate + H2O => Guanosine 3',5'-bis(diphosphate) + Phosphate + H+  (cytosol)
   Genes: cdf:CD630_34910 or tid:Thein_0147

48. Guanosine-3',5'-bis(diphosphate) 3'-pyrophosphohydrolase, EC 3.1.7.2
   H2O + Guanosine 3',5'-bis(diphosphate) => PPi + GDP  (cytosol)
   Genes: cdf:CD630_27440

49. 5-carboxyamino-1-(5-phospho-D-ribosyl)imidazole carboxymutase, EC 5.4.99.18
   5'-Phosphoribosyl-4-carboxy-5-aminoimidazole => 5-phosphoribosyl-5-carboxyaminoimidazole + H+  (cytosol)
   Genes: cdf:CD630_02180 or apr:Apre_1105

50. Adp-Ribose Pyrophosphatase, EC 3.6.1.-, 3.6.1.13, 3.6.1.21
   ADPribose + H2O => AMP + 2 H+ + ribose-5-phosphate  (cytosol)
   Genes: cdf:CD630_17650 or mla:Mlab_0185 or cdf:CD630_12200 or cac:CA_C1854 or erwi:GN242_01520

51. Sulfate Adenylyltransferase, EC 2.7.7.4
   APS + PPi => Sulfate + ATP  (cytosol)
   Genes: azz:DEW08_13305 or dvn:HQ394_03370 or cace:CACET_c13400 or siw:GH266_22410 or ebi:EbC_35320 or age:AA314_06455

52. Adenylylsulfate Kinase, EC 2.7.1.25
   ATP + APS <=> 3-phosphoadenylylsulfate + ADP + H+  (cytosol)
   Genes: azz:DEW08_13305 or dvn:HQ394_03370 or cace:CACET_c13400 or siw:GH266_22410 or age:AA314_06455

53. P1,P4-Bis(5'-nucleosyl)-tetraphosphate nucleotidohydrolase, EC 3.6.1.17
   XppppX + H2O => XTP + H+ + XMP  (cytosol)
   Genes: tth:TT_C1859

54. XTP pyrophosphohydrolase, EC 3.6.1.-, 3.6.1.19, 3.6.1.66
   XTP + H2O => PPi + 2 H+ + XMP  (cytosol)
   Genes: fat:DVK85_12320 or ntr:B0W44_04475 or cst:CLOST_0588

55. Bis(5'-Nucleosyl)-Tetraphosphatase (Asymmetrical), EC 3.6.1.17
   GppppG + H2O => GTP + H+ + GMP  (cytosol)
   Genes: tth:TT_C1859

56. 2',3'-Cyclic GMP 3'-nucleotidohydrolase, EC 3.1.4.16
   2',3'-Cyclic GMP + H2O <=> Gp + H+  (cytosol)
   Genes: cck:Ccar_23420 or psor:RSJ16_04585 or psor:RSJ16_04590

57. 3'-nucleotidase (GMP), EC 3.1.3.6
   H2O + Gp => Phosphate + Guanosine  (cytosol)
   Genes: cck:Ccar_23420 or psor:RSJ16_04585 or psor:RSJ16_04590

58. 2',3'-Cyclic AMP 3'-nucleotidohydrolase, EC 3.1.4.16
   2',3'-Cyclic AMP + H2O <=> 3'-AMP + H+  (cytosol)
   Genes: cck:Ccar_23420 or psor:RSJ16_04585 or psor:RSJ16_04590

59. 3'-Adenosine monophosphate phosphohydrolase, EC 3.1.3.6
   H2O + 3'-AMP => Phosphate + Adenosine  (cytosol)
   Genes: cck:Ccar_23420 or psor:RSJ16_04585 or psor:RSJ16_04590

60. Phosphoribosylaminoimidazole-Succinocarboxamide Synthetase, EC 6.3.2.6
   ATP + L-Aspartate + 5'-Phosphoribosyl-4-carboxy-5-aminoimidazole => ADP + Phosphate + 2 H+ + SAICAR  (cytosol)
   Genes: cdf:CD630_02190 or cdf:CD630_04890

61. Adenylokinase, EC 2.7.4.3
   ATP + AMP + H+ <=> 2 ADP  (cytosol)
   Genes: cdc:CD196_0100

62. 1-(5'-Phosphoribosyl)-5-Amino-4-Imidazolecarboxamide:Pyrophosphate Phosphoribosyltransferase, EC 2.4.2.7
   5-Amino-4-imidazolecarboxyamide + PRPP => AICAR + PPi + H+  (cytosol)
   Genes: syf:Synpcc7942_2454 or cdf:CD630_27450

63. 2'-Deoxyinosine-5'-triphosphate pyrophosphohydrolase, EC 3.6.1.-, 3.6.1.19
   dITP + H2O => dIMP + PPi + 2 H+  (cytosol)
   Genes: fat:DVK85_12320 or ntr:B0W44_04475 or cst:CLOST_0588

64. GTP diphosphohydrolase (diphosphate-forming), EC 3.6.1.19, 3.6.1.8
   H2O + GTP => PPi + 2 H+ + GMP  (cytosol)
   Genes: fat:DVK85_12320 or ntr:B0W44_04475 or cst:CLOST_0588

65. 2'-Deoxyguanosine 5'-triphosphate diphosphohydrolase, EC 3.6.1.-, 3.6.1.19
   H2O + dGTP => PPi + 2 H+ + dGMP  (cytosol)
   Genes: fat:DVK85_12320 or ntr:B0W44_04475 or cst:CLOST_0588

66. 2'-Deoxyguanosine 5'-monophosphate phosphohydrolase, EC 3.1.3.5
   dGMP + H2O => Deoxyguanosine + Phosphate  (cytosol)
   Genes: cdf:CD630_25370 or cck:Ccar_23420 or tco:Theco_1499 or csh:Closa_3590 or caqu:CAQU_08040

67. Dgmp Phosphotransferase, EC 2.7.4.12, 2.7.4.8
   ATP + H+ + dGMP <=> ADP + dGDP  (cytosol)
   Genes: cdf:CD630_25880

68. Inosine 5'-triphosphate pyrophosphohydrolase, EC 3.6.1.-, 3.6.1.19, 3.6.1.8
   H2O + ITP => PPi + 2 H+ + IMP  (cytosol)
   Genes: fat:DVK85_12320 or ntr:B0W44_04475 or cst:CLOST_0588

69. Glutamine Ribosylpyrophosphate 5-Phosphate Amidotransferase, EC 2.4.2.14
   H2O + L-Glutamine + PRPP => PPi + L-Glutamate + H+ + 5-Phosphoribosylamine  (cytosol)
   Genes: cdf:CD630_02200

70. Phosphoribosylglycinamide Synthetase, EC 6.3.4.13
   5-Phosphoribosylamine + ATP + Glycine => GAR + ADP + Phosphate + H+  (cytosol)
   Genes: cdf:CD630_02240

71. APS:ATP adenylyltransferase, EC 2.7.7.53
   ATP + APS => Sulfate + H+ + AppppA  (cytosol)
   Genes: mets:DK389_12320

72. P1,P4-Bis(5'-Adenosyl)-Tetraphosphate Adenylohydrolase, EC 3.6.1.17, 3.6.1.61
   AppppA + H2O <=> ATP + AMP + H+  (cytosol)
   Genes: tth:TT_C1859 or dpd:Deipe_3189

73. ADP:ATP adenylyltransferase, EC 2.7.7.53
   ATP + ADP => Phosphate + H+ + AppppA  (cytosol)
   Genes: mets:DK389_12320

74. Allantoate deiminase, EC 3.5.3.9
   Allantoate + H2O + 2 H+ <=> Ureidoglycine + CO2 + NH3  (cytosol)
   Genes: cdc:CD196_1897

Subsystem: Purine metabolism